Glycolysis / Gluconeogenesis in Bacteroides stercoris ATCC 43183
Subsystem of Bacteroides stercoris ATCC 43183 (cgj-tang/MAMBO_MCMC_run), a genome-scale metabolic model of Bacteroides stercoris ATCC 43183. It holds 18 reactions and 29 genes.
The model file names no subsystems; reactions are grouped by the subsystem or pathway that their identifiers have in BiGG, VMH, KEGG or MetaCyc, so a group may be only a fragment of its pathway.

1. enolase, EC 4.2.1.11
   D-Glycerate 2-phosphate <-> H2O + Phosphoenolpyruvate  (cytosol)
   Genes: 449673.7.peg.225

2. pyruvate kinase, EC 3.4.2.1
   ADP + H+ + Phosphoenolpyruvate -> ATP + pyruvate  (cytosol)
   Genes: 0000000.0.peg.1955

3. aldose 1-epimerase (glucose), reversible, EC 5.1.3.3
   beta D-glucose <-> D-glucose  (cytosol)
   Genes: 0000000.0.peg.1612 or 0000000.0.peg.2824

4. hexokinase (D-glucose:ATP), EC 1.1.1.35
   ATP + D-glucose -> ADP + D-Glucose 6-phosphate + H+  (cytosol)
   Genes: 449673.7.peg.3289 or 449673.7.peg.383

5. glucose-6-phosphate isomerase, EC 5.3.1.9
   D-Glucose 6-phosphate <-> D-Fructose 6-phosphate  (cytosol)
   Genes: 449673.7.peg.2831

6. beta-D-Glucose 6-phosphate ketol-isomerase, EC 5.3.1.9
   beta-D-glucose 6-phosphate <-> D-Fructose 6-phosphate  (cytosol)
   Genes: 0000000.0.peg.2831

7. phosphofructokinase, EC 2.7.1.11
   ATP + D-Fructose 6-phosphate -> ADP + D-Fructose 1,6-bisphosphate + H+  (cytosol)
   Genes: 449673.7.peg.1347 or 449673.7.peg.2165 or 449673.7.peg.2771

8. fructose-bisphosphate aldolase, EC 4.1.2.13
   D-Fructose 1,6-bisphosphate <-> Dihydroxyacetone phosphate + Glyceraldehyde 3-phosphate  (cytosol)
   Genes: 449673.7.peg.1343 or 449673.7.peg.213

9. triose-phosphate isomerase, EC 5.3.1.1
   Dihydroxyacetone phosphate <-> Glyceraldehyde 3-phosphate  (cytosol)
   Genes: 449673.7.peg.3259

10. glyceraldehyde-3-phosphate dehydrogenase, EC 1.2.1.12
   Glyceraldehyde 3-phosphate + NAD+ + phosphate <-> 3-Phospho-D-glyceroyl phosphate + H+ + NADH  (cytosol)
   Genes: 449673.7.peg.3155

11. phosphoglycerate kinase, EC 2.7.2.3
   3-Phospho-D-glycerate + ATP <-> 3-Phospho-D-glyceroyl phosphate + ADP  (cytosol)
   Genes: 449673.7.peg.1449

12. fructose-bisphosphatase, EC 3.1.3.11
   D-Fructose 1,6-bisphosphate + H2O -> D-Fructose 6-phosphate + phosphate  (cytosol)
   Genes: 449673.7.peg.1787

13. Pyrophosphate--fructose 6-phosphate 1-phosphotransferase, beta subunit (EC 2.7.1.90)
   D-Fructose 6-phosphate + Diphosphate -> D-Fructose 1,6-bisphosphate + H+ + phosphate  (cytosol)
   Genes: 449673.7.peg.1584

14. glycine-cleavage complex, EC 1.8.1.4
   Dihydrolipolprotein + NAD+ -> H+ + Lipoylprotein + NADH  (cytosol)
   Genes: 0000000.0.peg.1840 or (0000000.0.peg.1840 and 0000000.0.peg.974) or 0000000.0.peg.2057

15. ATPD-glucose 6-phosphotransferase, EC 2.7.1.1
   ATP + beta D-glucose -> ADP + beta-D-glucose 6-phosphate + H+  (cytosol)
   Genes: 0000000.0.peg.3289 or 0000000.0.peg.383

16. phosphoglucomutase, EC 5.4.2.2
   beta D-Glucose 1-phosphate <-> beta-D-glucose 6-phosphate  (cytosol)
   Genes: 0000000.0.peg.2832

17. pyruvate dehydrogenase (dihydrolipoamide dehydrogenase), EC 1.8.1.4
   dihydrolipoamide + NAD+ -> H+ + lipoamide + NADH  (cytosol)
   Genes: 0000000.0.peg.2057 or 0000000.0.peg.2745 or (0000000.0.peg.801 and 0000000.0.peg.802)

18. phosphoglycerate mutase, EC 5.4.2.1
   D-Glycerate 2-phosphate <-> 3-Phospho-D-glycerate  (cytosol)
   Genes: 449673.7.peg.1344 or 449673.7.peg.2218